L-glutamine degradation I in an organism or community that the file does not name
Subsystem of akk_GCF_018847155.1 (Zhangjyfree/fast-mic-manuscript), a genome-scale metabolic model of an organism or community that the file does not name. It holds 4 reactions and 1 gene.

- H2O + L-Glutamine => NH3 + L-Glutamate in the cytosol. L-Glutamine amidohydrolase (EC 3.5.1.38, 3.5.1.2), encoded by NZ_CP072024_1_43.
- H2O + L-Asparagine => NH3 + L-Aspartate in the cytosol. L-Asparagine amidohydrolase (EC 3.5.1.38, 3.5.1.2), encoded by NZ_CP072024_1_43.
- L-Aspartate => NH3 + Fumarate in the cytosol. L-Aspartate ammonia-lyase (EC 3.5.1.38, 3.5.1.2), encoded by NZ_CP072024_1_43.
- H2O + D-Glutamine => NH3 + D-Glutamate in the cytosol. D-Glutamine amidohydrolase (EC 3.5.1.38, 3.5.1.2), encoded by NZ_CP072024_1_43.